alpha-Linolenic acid metabolism in Sphaerobacter thermophilus (strain DSM 20745 / S 6022)
Subsystem of Path2Models BMID000000141874, a genome-scale metabolic model of Sphaerobacter thermophilus (strain DSM 20745 / S 6022). It holds 9 reactions and 14 genes.
The model assigns no subsystems; reactions are grouped by the KEGG pathway of their KEGG reaction, so a group may be only a fragment of its pathway. Arrows are two-way because the pipeline did not curate directions.

1. R07899 (MNXR17658_i), EC 2.3.1.16
   CoA + OPC4-3-ketoacyl-CoA <-> acetyl-CoA(4-) + jasmonoyl-CoA  (intracellular)
   Genes: Sthe_2922 or MetaCyc_GHJN_2983_MONOMER
   KEGG R07899

2. R07895 (MNXR17654_i), EC 2.3.1.16
   CoA + OPC6-3-ketoacyl-CoA <-> acetyl-CoA(4-) + OPC4-CoA  (intracellular)
   Genes: Sthe_2922 or MetaCyc_GHJN_2983_MONOMER
   KEGG R07895

3. R07891 (MNXR17650_i), EC 2.3.1.16
   CoA + OPC8-3-ketoacyl-CoA <-> acetyl-CoA(4-) + OPC6-CoA  (intracellular)
   Genes: Sthe_2922 or MetaCyc_GHJN_2983_MONOMER
   KEGG R07891

4. R07890 (MNXR17649_i), EC 1.1.1.211, 1.1.1.35
   H(+) + NADH(2-) + OPC8-3-ketoacyl-CoA <-> OPC8-3-hydroxyacyl-CoA + NAD(+)  (intracellular)
   Genes: MetaCyc_GHJN_2984_MONOMER or MetaCyc_GHJN_255_MONOMER or MetaCyc_GHJN_1513_MONOMER
   KEGG R07890

5. R07889 (MNXR17648_i), EC 4.2.1.17, 4.2.1.74
   H2O + OPC8-trans-2-enoyl-CoA <-> OPC8-3-hydroxyacyl-CoA  (intracellular)
   Genes: MetaCyc_GHJN_2567_MONOMER or MetaCyc_GHJN_2631_MONOMER or MetaCyc_GHJN_2632_MONOMER or MetaCyc_GHJN_3065_MONOMER or MetaCyc_GHJN_735_MONOMER or MetaCyc_GHJN_839_MONOMER or MetaCyc_GHJN_1512_MONOMER or MetaCyc_GHJN_1818_MONOMER or MetaCyc_GHJN_1846_MONOMER
   KEGG R07889

6. R07894 (MNXR17653_i), EC 1.1.1.211, 1.1.1.35
   H(+) + NADH(2-) + OPC6-3-ketoacyl-CoA <-> OPC6-3-hydroxyacyl-CoA + NAD(+)  (intracellular)
   Genes: MetaCyc_GHJN_2984_MONOMER or MetaCyc_GHJN_255_MONOMER or MetaCyc_GHJN_1513_MONOMER
   KEGG R07894

7. R07893 (MNXR17652_i), EC 4.2.1.17, 4.2.1.74
   H2O + OPC6-trans-2-enoyl-CoA <-> OPC6-3-hydroxyacyl-CoA  (intracellular)
   Genes: MetaCyc_GHJN_2567_MONOMER or MetaCyc_GHJN_2631_MONOMER or MetaCyc_GHJN_2632_MONOMER or MetaCyc_GHJN_3065_MONOMER or MetaCyc_GHJN_735_MONOMER or MetaCyc_GHJN_839_MONOMER or MetaCyc_GHJN_1512_MONOMER or MetaCyc_GHJN_1818_MONOMER or MetaCyc_GHJN_1846_MONOMER
   KEGG R07893

8. R07898 (MNXR17657_i), EC 1.1.1.211, 1.1.1.35
   H(+) + NADH(2-) + OPC4-3-ketoacyl-CoA <-> OPC4-3-hydroxyacyl-CoA + NAD(+)  (intracellular)
   Genes: MetaCyc_GHJN_2984_MONOMER or MetaCyc_GHJN_255_MONOMER or MetaCyc_GHJN_1513_MONOMER
   KEGG R07898

9. R07897 (MNXR17656_i), EC 4.2.1.17, 4.2.1.74
   H2O + OPC4-trans-2-enoyl-CoA <-> OPC4-3-hydroxyacyl-CoA  (intracellular)
   Genes: MetaCyc_GHJN_2567_MONOMER or MetaCyc_GHJN_2631_MONOMER or MetaCyc_GHJN_2632_MONOMER or MetaCyc_GHJN_3065_MONOMER or MetaCyc_GHJN_735_MONOMER or MetaCyc_GHJN_839_MONOMER or MetaCyc_GHJN_1512_MONOMER or MetaCyc_GHJN_1818_MONOMER or MetaCyc_GHJN_1846_MONOMER
   KEGG R07897

Genes: Sthe_2922, MetaCyc_GHJN_2983_MONOMER, MetaCyc_GHJN_2984_MONOMER, MetaCyc_GHJN_255_MONOMER, MetaCyc_GHJN_1513_MONOMER, MetaCyc_GHJN_2567_MONOMER, MetaCyc_GHJN_2631_MONOMER, MetaCyc_GHJN_2632_MONOMER, MetaCyc_GHJN_3065_MONOMER, MetaCyc_GHJN_735_MONOMER, MetaCyc_GHJN_839_MONOMER, MetaCyc_GHJN_1512_MONOMER, MetaCyc_GHJN_1818_MONOMER, MetaCyc_GHJN_1846_MONOMER